One subsystem of The Consensus Genome-Scale Metabolic Model of Yeast (saranicolesousa/S4WC), a genome-scale metabolic model of Saccharomyces cerevisiae S288C: 23 reactions and 12 genes.

1. 2-aceto-2-hydroxybutanoate synthase, EC 2.2.1.6
   2-oxobutanoate + H+ + pyruvate → (S)-2-acetyl-2-hydroxybutanoate + CO2  (mitochondrion)
   Genes: (ILV6 and ILV2) or ILV2
   Evidence: PMID 8972574

2. ketol-acid reductoisomerase (2-aceto-2-hydroxybutanoate), EC 1.1.1.86
   (S)-2-acetyl-2-hydroxybutanoate + H+ + NADPH → (2R,3R)-2,3-dihydroxy-3-methylpentanoate + NADP(+)  (mitochondrion)
   Genes: ILV5
   Evidence: PMID 3027658

3. dihydroxy-acid dehydratase (2,3-dihydroxy-3-methylpentanoate), EC 4.2.1.9
   (2R,3R)-2,3-dihydroxy-3-methylpentanoate → (S)-3-methyl-2-oxopentanoate + H2O  (mitochondrion)
   Genes: ILV3
   Evidence: PMID 14576278

4. isoleucine transaminase, EC 2.6.1.42
   2-oxoglutarate + L-isoleucine ⇌ (S)-3-methyl-2-oxopentanoate + L-glutamate  (mitochondrion)
   Genes: BAT1
   Evidence: PMID 8798704

5. leucine transaminase, EC 2.6.1.42
   2-oxoglutarate + L-leucine ⇌ 4-methyl-2-oxopentanoate + L-glutamate  (mitochondrion)
   Genes: BAT1
   Evidence: PMID 8798704

6. valine transaminase, mitochondiral, EC 2.6.1.42
   2-oxoglutarate + L-valine ⇌ 3-methyl-2-oxobutanoate + L-glutamate  (mitochondrion)
   Genes: BAT1
   Evidence: PMID 9748245

7. 2-isopropylmalate synthase, EC 2.3.3.13
   3-methyl-2-oxobutanoate + acetyl-CoA + H2O → 2-isopropylmalate + CoA + H+  (mitochondrion)
   Genes: LEU4
   Evidence: PMID 6090272

8. 2-oxo-4-methyl-3-carboxypentanoate decarboxylation, EC 2.6.1.42
   (2S)-2-isopropyl-3-oxosuccinate + H+ → 4-methyl-2-oxopentanoate + CO2  (mitochondrion)

9. 3-isopropylmalate dehydratase, EC 4.2.1.33
   (2R,3S)-3-isopropylmalate ⇌ 2-isopropylmaleic acid + H2O  (cytoplasm)
   Genes: LEU1
   Evidence: PMID 3071717

10. 2-isopropylmalate hydratase, EC 4.2.1.33
   2-isopropylmaleic acid + H2O ⇌ 2-isopropylmalate  (cytoplasm)
   Genes: LEU1
   Evidence: PMID 3071717

11. 3-isopropylmalate dehydrogenase, EC 1.1.1.85
   (2R,3S)-3-isopropylmalate + NAD → (2S)-2-isopropyl-3-oxosuccinate + H+ + NADH  (cytoplasm)
   Genes: LEU2
   Evidence: PMID 6297759

12. 2-oxo-4-methyl-3-carboxypentanoate decarboxylation, EC 2.6.1.42
   (2S)-2-isopropyl-3-oxosuccinate + H+ → 4-methyl-2-oxopentanoate + CO2  (cytoplasm)

13. leucine transaminase, EC 2.6.1.42
   2-oxoglutarate + L-leucine ⇌ 4-methyl-2-oxopentanoate + L-glutamate  (cytoplasm)
   Genes: BAT2
   Evidence: PMID 9748245

14. isoleucine transaminase, EC 2.6.1.42
   2-oxoglutarate + L-isoleucine ⇌ (S)-3-methyl-2-oxopentanoate + L-glutamate  (cytoplasm)
   Genes: BAT2
   Evidence: PMID 8798704

15. valine transaminase, EC 2.6.1.42
   2-oxoglutarate + L-valine ⇌ 3-methyl-2-oxobutanoate + L-glutamate  (cytoplasm)
   Genes: BAT2
   Evidence: PMID 9748245

16. 2-isopropylmalate synthase, EC 2.3.3.13
   3-methyl-2-oxobutanoate + acetyl-CoA + H2O → 2-isopropylmalate + CoA + H+  (cytoplasm)
   Genes: LEU4 or LEU9
   Evidence: PMID 6090272

17. acetolactate synthase, EC 2.2.1.6
   H+ + 2 pyruvate → 2-acetyllactic acid + CO2  (mitochondrion)
   Genes: (ILV6 and ILV2) or ILV2
   Evidence: PMID 8972574

18. acetohydroxy acid isomeroreductase, EC 1.1.1.86
   2-acetyllactic acid + H+ + NADPH → (R)-2,3-dihydroxy-3-methylbutanoate + NADP(+)  (mitochondrion)
   Genes: ILV5
   Evidence: PMID 8972574

19. dihydroxy-acid dehydratase (2,3-dihydroxy-3-methylbutanoate), EC 4.2.1.9
   (R)-2,3-dihydroxy-3-methylbutanoate → 3-methyl-2-oxobutanoate + H2O  (mitochondrion)
   Genes: ILV3
   Evidence: PMID 14576278

20. 3-Hydroxy-2-methylpropanoyl-CoA hydrolase, EC 3.1.2.4
   H2O + 3-hydroxy-2-methylpropanoyl-CoA → CoA + H+ + 3-hydroxy-2-methylpropanoate  (mitochondrion)
   Genes: EHD3
   Note: added after new annotation (PR #142) | rxnDirection curated (PR #227)

21. (S)-Methylmalonate semialdehyde:NAD+ oxidoreductase, EC 1.2.1.3
   H2O + NAD + (S)-Methylmalonate semialdehyde ⇌ 2 H+ + NADH + Methylmalonate  (cytoplasm)
   Genes: HFD1
   Note: added after new annotation (PR #142)

22. (2R,3S)-3-methylmalate:NAD+ oxidoreductase, EC 1.1.1.-, 1.1.1.85
   NAD + (2R,3S)-3-methylmalate → 2-oxobutanoate + CO2 + NADH  (cytoplasm)
   Note: metabolites observed in metabolomics data (PR #156)

23. (S)-3-hydroxyisobutyryl-CoA hydrolase, EC 3.1.2.4
   H2O + 3-hydroxyisobutyryl-CoA ⇌ CoA + H+ + 3-hydroxyisobutyrate  (mitochondrion)
   Genes: EHD3
   Note: New rxns from databases curation (PR #304)

Genes: ILV6, ILV2, LEU1, LEU4, LEU9, LEU2, ILV5, ILV3, BAT2, BAT1, EHD3, HFD1

Subsystem: Valine, leucine and isoleucine metabolism